De Novo Triacylglycerol Biosynthesis TG(18:2(9Z,12Z)/20:0/22:5(7Z,10Z,13Z,16Z,19Z)) (SMP0024176, PW025051)

Organism: Homo sapiens
Category: Metabolic

Reactions
1. NADH + Dihydroxyacetone phosphate + Hydrogen Ion => NAD + Glycerol 3-phosphate; catalyst: Glycerol-3-phosphate dehydrogenase [NAD(+)], cytoplasmic (GPD1)
2. Linoleoyl-CoA + Glycerol 3-phosphate => Coenzyme A + LPA(18:2(9Z,12Z)/0:0); catalyst: Glycerol-3-phosphate acyltransferase 1, mitochondrial (GPAM)
3. Eicosanoyl-CoA + LPA(18:2(9Z,12Z)/0:0) => Coenzyme A + PA(18:2(9Z,12Z)/20:0); catalyst: 1-acyl-sn-glycerol-3-phosphate acyltransferase alpha (AGPAT1)
4. PA(18:2(9Z,12Z)/20:0) + Water => DG(18:2(9Z,12Z)/20:0/0:0) + Phosphate; catalyst: Phosphatidate phosphatase LPIN1 (LPIN1)
5. Clupanodonoyl-CoA + DG(18:2(9Z,12Z)/20:0/0:0) => Coenzyme A + TG(18:2(9Z,12Z)/20:0/22:5(7Z,10Z,13Z,16Z,19Z)); catalyst: Diacylglycerol O-acyltransferase 1 (DGAT1)

Linked pathways
Glycolysis via Dihydroxyacetone phosphate

Proteins
Glycerol-3-phosphate acyltransferase 1, mitochondrial (GPAM, Q9HCL2); Glycerol-3-phosphate dehydrogenase [NAD(+)], cytoplasmic (GPD1, P21695); 1-acyl-sn-glycerol-3-phosphate acyltransferase alpha (AGPAT1, Q99943); Diacylglycerol O-acyltransferase 1 (DGAT1, O75907); Phosphatidate phosphatase LPIN1 (LPIN1, Q14693)

Metabolites
Clupanodonoyl-CoA; Coenzyme A; DG(18:2(9Z,12Z)/20:0/0:0); Dihydroxyacetone phosphate; Eicosanoyl-CoA; Glycerol 3-phosphate; Hydrogen Ion; LPA(18:2(9Z,12Z)/0:0); Linoleoyl-CoA; NAD; NADH; PA(18:2(9Z,12Z)/20:0); Phosphate; TG(18:2(9Z,12Z)/20:0/22:5(7Z,10Z,13Z,16Z,19Z)); Water

Description
A triglyceride (TG, triacylglycerol, TAG, or triacylglyceride) is an ester derived from glycerol and three fatty acids. Triglycerides are the main constituents of body fat in humans and other animals, as well as vegetable fat. They are also present in the blood to enable the bidirectional transference of adipose fat and blood glucose from the liver, and are a major component of human skin oils. (Wikipedia) De novo biosynthesis of triglycerides is also known as the phosphatidic acid pathway, and it is mainly associated with the liver and adipose tissue. All membrane-localized enzymes are coloured dark green in the image. First, dihydroxyacetone phosphate (or glycerone phosphate) from glycolysis is used by the cytosolic enzyme glycerol-3-phosphate dehydrogenase [NAD(+)] to synthesize sn-glycerol 3-phosphate. Second, the mitochondrial outer membrane enzyme glycerol-3-phosphate acyltransferase esterifies an acyl-group to the sn-1 position of sn-glycerol 3-phosphate to form 1-acyl-sn-glycerol 3-phosphate (lysophosphatidic acid or LPA). The next three steps are localized to the endoplasmic reticulum membrane. The enzyme 1-acyl-sn-glycerol-3-phosphate acyltransferase converts LPA into phosphatidic acid (1,2-diacyl-sn-glycerol 3-phosphate) by esterifying an acyl-group to the sn-2 position of the glycerol backbone. Next, magnesium-dependent phosphatidate phosphatase catalyzes the conversion of phosphatidic acid into diacylglycerol. Last, the enzyme diacylglycerol O-acyltransferase synthesizes triacylglycerol from diacylglycerol and a fatty acyl-CoA.

References
PMID 18238778, PMID 21873652, PMID 16214399, PMID 8944226, PMID 24549054, PMID 7772607, PMID 14702039, PMID 17974005